Cardiolipin Biosynthesis CL(a-13:0/i-21:0/a-17:0/i-14:0)[rac] (SMP0529082)

Organism: Mus musculus
Category: Metabolite Pathway / Metabolic

Description:
Cardiolipin (CL) is an important component of the inner mitochondrial membrane where it constitutes about 20% of the total lipid composition. It is essential for the optimal function of numerous enzymes that are involved in mitochondrial energy metabolism (Wikipedia). Cardiolipin biosynthesis occurs mainly in the mitochondria, but there also exists an alternative synthesis route for CDP-diacylglycerol that takes place in the endoplasmic reticulum. This second route may supplement this pathway. All membrane-localized enzymes are coloured dark green in the image. First, dihydroxyacetone phosphate (or glycerone phosphate) from glycolysis is used by the cytosolic enzyme glycerol-3-phosphate dehydrogenase [NAD(+)] to synthesize sn-glycerol 3-phosphate. Second, the mitochondrial outer membrane enzyme glycerol-3-phosphate acyltransferase esterifies an acyl-group to the sn-1 position of sn-glycerol 3-phosphate to form 1-acyl-sn-glycerol 3-phosphate (lysophosphatidic acid or LPA). Third, the enzyme 1-acyl-sn-glycerol-3-phosphate acyltransferase converts LPA into phosphatidic acid (PA or 1,2-diacyl-sn-glycerol 3-phosphate) by esterifying an acyl-group to the sn-2 position of the glycerol backbone. PA is then transferred to the inner mitochondrial membrane to continue cardiolipin synthesis. Fourth, magnesium-dependent phosphatidate cytidylyltransferase catalyzes the conversion of PA into CDP-diacylglycerol. Fifth, CDP-diacylglycerol--glycerol-3-phosphate 3-phosphatidyltransferase synthesizes phosphatidylglycerophosphate (PGP). Sixth, phosphatidylglycerophosphatase and protein-tyrosine phosphatase dephosphorylates PGP to form phosphatidylglycerol (PG). Last, cardiolipin synthase catalyzes the synthesis of cardiolipin by transferring a phosphatidyl group from a second CDP-diacylglycerol to PG. It requires a divalent metal cation cofactor.

Reactions among these elements:
1. Dihydroxyacetone phosphate + NADH => Glycerol 3-phosphate + NAD; catalysed by Glycerol-3-phosphate dehydrogenase [NAD(+)], cytoplasmic (Gpd1)
2. Anteisotridecanoyl-CoA + Glycerol 3-phosphate => Coenzyme A + LysoPA(a-13:0/0:0); catalysed by Glycerol-3-phosphate acyltransferase
3. LysoPA(a-13:0/0:0) + Isoheneicosanoyl-CoA => PA(a-13:0/i-21:0) + Coenzyme A; catalysed by 1-Acyl-sn-glycerol-3-phosphate acyltransferase epsilon
4. Cytidine triphosphate + PA(a-13:0/i-21:0) => Pyrophosphate + CDP-DG(a-13:0/i-21:0); catalysed by Phosphatidate cytidylyltransferase 2
5. CDP-DG(a-13:0/i-21:0) + Glycerol 3-phosphate => PGP(a-13:0/i-21:0) + Cytidine monophosphate; catalysed by CDP-diacylglycerol--glycerol-3-phosphate 3-phosphatidyltransferase, mitochondrial

Proteins:
Glycerol-3-phosphate dehydrogenase [NAD(+)], cytoplasmic (Gpd1, P13707); Glycerol-3-phosphate dehydrogenase [NAD(+)], cytoplasmic (Gpd1, Q5DTS5); 1-Acyl-sn-glycerol-3-phosphate acyltransferase epsilon (Agpat5, Q9D1E8); 1-acyl-sn-glycerol-3-phosphate acyltransferase epsilon (Agpat5, Q8CGN6); Phosphatidate cytidylyltransferase 2 (Cds2, Q99L43); Phosphatidate cytidylyltransferase 2 (Cds2, Q6NSU1); CDP-diacylglycerol--glycerol-3-phosphate 3-phosphatidyltransferase, mitochondrial (Pgs1, Q8BHF7); CDP-diacylglycerol--glycerol-3-phosphate 3-phosphatidyltransferase, mitochondrial (Pgs1, Q8R4R7); Phosphatidylglycerophosphatase and protein-tyrosine phosphatase 1 (Ptpmt1, Q66GT5); Phosphatidylglycerophosphatase and protein-tyrosine phosphatase 1 (Ptpmt1, Q9D622); Glycerol-3-phosphate acyltransferase; Cardiolipin synthase

Genes in the diagram:
Gpam, Crls1

Metabolites:
Anteisotridecanoyl-CoA; CDP-DG(a-13:0/i-21:0); CDP-DG(a-17:0/i-14:0); Coenzyme A; Cytidine monophosphate; Cytidine triphosphate; Dihydroxyacetone phosphate; Glycerol 3-phosphate; Hydrogen Ion; Isoheneicosanoyl-CoA; LysoPA(a-13:0/0:0); NAD; NADH; PA(a-13:0/i-21:0); PG(16:0/16:0); PGP(a-13:0/i-21:0); Phosphate; Pyrophosphate; Water

References:
PMID 3027100, PMID 3755721, PMID 3015943, PMID 1721057, PMID 16682971, PMID 16141072